# Cardiolipin Biosynthesis CL(20:3(11Z,14Z,17Z)/18:0/20:5(5Z,8Z,11Z,14Z,17Z)/22:5(7Z,10Z,13Z,16Z,19Z)) (SMP0238493)

Organism: Homo sapiens
Category: Metabolite Pathway / Metabolic

## Description
Cardiolipin (CL) is an important component of the inner mitochondrial membrane where it constitutes about 20% of the total lipid composition. It is essential for the optimal function of numerous enzymes that are involved in mitochondrial energy metabolism (Wikipedia). Cardiolipin biosynthesis occurs mainly in the mitochondria, but there also exists an alternative synthesis route for CDP-diacylglycerol that takes place in the endoplasmic reticulum. This second route may supplement this pathway. All membrane-localized enzymes are coloured dark green in the image. First, dihydroxyacetone phosphate (or glycerone phosphate) from glycolysis is used by the cytosolic enzyme glycerol-3-phosphate dehydrogenase [NAD(+)] to synthesize sn-glycerol 3-phosphate. Second, the mitochondrial outer membrane enzyme glycerol-3-phosphate acyltransferase esterifies an acyl-group to the sn-1 position of sn-glycerol 3-phosphate to form 1-acyl-sn-glycerol 3-phosphate (lysophosphatidic acid or LPA). Third, the enzyme 1-acyl-sn-glycerol-3-phosphate acyltransferase converts LPA into phosphatidic acid (PA or 1,2-diacyl-sn-glycerol 3-phosphate) by esterifying an acyl-group to the sn-2 position of the glycerol backbone. PA is then transferred to the inner mitochondrial membrane to continue cardiolipin synthesis. Fourth, magnesium-dependent phosphatidate cytidylyltransferase catalyzes the conversion of PA into CDP-diacylglycerol. Fifth, CDP-diacylglycerol--glycerol-3-phosphate 3-phosphatidyltransferase synthesizes phosphatidylglycerophosphate (PGP). Sixth, phosphatidylglycerophosphatase and protein-tyrosine phosphatase dephosphorylates PGP to form phosphatidylglycerol (PG). Last, cardiolipin synthase catalyzes the synthesis of cardiolipin by transferring a phosphatidyl group from a second CDP-diacylglycerol to PG. It requires a divalent metal cation cofactor.

## Proteins
Glycerol-3-phosphate dehydrogenase [NAD(+)], cytoplasmic (GPD1, P21695); 1-Acyl-sn-glycerol-3-phosphate acyltransferase epsilon (AGPAT5, Q9NUQ2); Phosphatidate cytidylyltransferase 2 (CDS2, O95674); CDP-diacylglycerol--glycerol-3-phosphate 3-phosphatidyltransferase, mitochondrial (PGS1, Q32NB8); Phosphatidylglycerophosphatase and protein-tyrosine phosphatase 1 (PTPMT1, Q8WUK0); Cardiolipin synthase (CRLS1, Q9UJA2); Glycerol-3-phosphate acyltransferase

## Genes in the diagram
GPAM

## Metabolites
Coenzyme A; Cytidine monophosphate; Cytidine triphosphate; Dihydroxyacetone phosphate; Eicosatrienoyl-CoA; Glycerol 3-phosphate; Hydrogen Ion; NAD; NADH; PG(16:0/16:0); Phosphate; Pyrophosphate; Stearoyl-CoA; Water

## Reactions among these elements
1. Dihydroxyacetone phosphate + NADH => Glycerol 3-phosphate + NAD; catalysed by Glycerol-3-phosphate dehydrogenase [NAD(+)], cytoplasmic (GPD1)

## References
PMID 16678169, PMID 21173190, PMID 22409430, PMID 16460752, PMID 24549054, PMID 7772607, PMID 14702039, PMID 17974005